Polyketide sugar unit biosynthesis - Alteromonas australica DE170
KEGG pathway aaus00523
Organism: Alteromonas australica DE170 (Prokaryotes > Bacteria > other Gammaproteobacteria > Alteromonas)
Projected from a reference pathway through KEGG orthologs, so not all of it need apply to this organism.
Class: Metabolism > Metabolism of terpenoids and polyketides

[dTDP-L-Rha biosynthesis, Glc-1P => dTDP-L-Rha (module M00793, complete in this genome)]
(1) D-Glucose 1-phosphate => dTDP-glucose. dTTP + D-Glucose 1-phosphate <=> Diphosphate + dTDP-glucose (R02328, EC 2.7.7.24). Catalysed by glucose-1-phosphate thymidylyltransferase: EP12_17305.
(2) dTDP-glucose => dTDP-4-oxo-6-deoxy-D-glucose. dTDP-glucose <=> dTDP-4-oxo-6-deoxy-D-glucose + H2O (R06513, EC 4.2.1.46). Catalysed by dTDP-glucose 4,6-dehydratase: EP12_17290.
(3) dTDP-4-oxo-6-deoxy-D-glucose <=> dTDP-4-dehydro-beta-L-rhamnose (R06514, EC 5.1.3.13). Catalysed by dTDP-4-dehydrorhamnose 3,5-epimerase: EP12_17300.
(4) dTDP-4-dehydro-beta-L-rhamnose => dTDP-L-rhamnose. dTDP-L-rhamnose + NADP+ <=> dTDP-4-dehydro-beta-L-rhamnose + NADPH + H+ (R02777, EC 1.1.1.133). Catalysed by dTDP-4-dehydrorhamnose reductase: EP12_17295.

[Modules complete in this genome]
  dTDP-L-Rha biosynthesis, Glc-1P => dTDP-L-Rha (M00793)
